One subsystem of AGORA2 Campylobacter jejuni subsp jejuni 1893, a genome-scale metabolic model of Campylobacter jejuni subsp jejuni 1893, version 2.01: 25 reactions and 17 genes.

1. alcophosphamide:NAD+ oxidoreductase
   Aldophosphamide + proton + Nicotinamide adenine dinucleotide - reduced <=> Alcophosphamide + Nicotinamide adenine dinucleotide  (cytosol)
   Genes: CJE79_RS03480 or WP_002930206.1

2. 2-carboxybenzaldehyde dehydrogenase
   Water + Nicotinamide adenine dinucleotide + o-Formylbenzoic acid <=> 2 proton + Nicotinamide adenine dinucleotide - reduced + Phthalate  (cytosol)
   Genes: WP_002868665.1 or CJE79_RS04995

3. cyclohexane-1,2-dione acylhydrolase (decyclizing)
   6-Oxohexanoate + proton <=> Cyclohexan-1,2-dione + Water  (cytosol)
   Genes: WP_002858817.1

4. cis-3-Chloro-2-propene-1-ol:NAD+ oxidoreductase
   cis-3-Chloro-2-propene-1-ol + Nicotinamide adenine dinucleotide <=> cis-3-Chloroallyl aldehyde + proton + Nicotinamide adenine dinucleotide - reduced  (cytosol)
   Genes: WP_002930206.1 or CJE79_RS03480

5. 5,6-dihydro-5-fluorouracil amidohydrolase
   5,6-Dihydro-5-fluorouracil + Water <=> alpha-Fluoro-beta-ureidopropionic acid + proton  (cytosol)
   Genes: CJE79_RS01065

6. 5-deoxy-5-fluorocytidine aminohydrolase
   5-Deoxy-5-fluorocytidine + Water + proton <=> 5-Deoxy-5-fluorouridine + Ammonium  (cytosol)
   Genes: CJE79_RS07435

7. formaldehyde:NAD+ oxidoreductase (mycothiol-formylating)
   formaldehyde + Mycothiol + Nicotinamide adenine dinucleotide <=> proton + Nicotinamide adenine dinucleotide - reduced + S-Formylmycothiol  (cytosol)
   Genes: WP_002868665.1 or CJE79_RS04995

8. ATP:5-fluorodeoxyuridine 5-phosphotransferase
   5-Fluorodeoxyuridine + ATP <=> 5-Fluorodeoxyuridine monophosphate + ADP  (cytosol)
   Genes: WP_002894813.1

9. 5-fluorouridine monophosphate:diphosphate phospho-alpha-D-ribosyl-transferase
   5-Fluorouracil + proton + 5-Phospho-alpha-D-ribose 1-diphosphate <=> 5-Fluorouridine monophosphate + Diphosphate  (cytosol)
   Genes: CJE79_RS02910 or WP_002929942.1

10. ATP:guanidinoethyyl-methyl-phosphate phosphotransferase
   ATP + Guanidinoethyl methyl phosphate <=> ADP + proton + N-Phosphoguanidinoethyl methyl phosphate  (cytosol)
   Genes: CJE79_RS04140

11. Trichloroethanol:NAD+ Oxidoreductase, EC 1.1.1.1
   Chloral Hydrate + proton + Nicotinamide adenine dinucleotide - reduced => Trichloroethanol + Water + Nicotinamide adenine dinucleotide  (cytosol)
   Genes: CJE79_RS03480 or WP_002930206.1
   KEGG R07105

12. 4-Hydroxymethylsalicylaldehyde: NAD+ Oxidoreductase
   2-Hydroxy-4-hydroxymethyl-benzaldehyde + Water + Nicotinamide adenine dinucleotide <=> 4-Hydroxymethylsalicylate + 2 proton + Nicotinamide adenine dinucleotide - reduced  (cytosol)
   Genes: WP_002868665.1 or CJE79_RS04995

13. 1-Hydroxy-2-naphthaldehyde: NAD+ Oxidoreductase
   1-Hydroxy-2-naphthaldehyde + Water + Nicotinamide adenine dinucleotide <=> 1-Hydroxy-2-naphthoate + 2 proton + Nicotinamide adenine dinucleotide - reduced  (cytosol)
   Genes: WP_002868665.1 or CJE79_RS04995

14. 4-hydroxy-5-phenyltetrahydro-1,3-oxazin-2-one:NAD+ oxidoreductase
   4-Hydroxy-5-phenyltetrahydro-1,3-oxazin-2-one + Nicotinamide adenine dinucleotide <=> 5-Phenyl-1,3-oxazinane-2,4-dione + proton + Nicotinamide adenine dinucleotide - reduced  (cytosol)
   Genes: WP_002930206.1 or CJE79_RS03480

15. ATP:5-methyldeoxycytidine-5-phosphate phosphotransferase
   ATP + Deoxy-5-methylcytidylate <=> 5-Methyldeoxycytidine diphosphate + ADP  (cytosol)
   Genes: WP_002854049.1

16. 3-Methylsalicylaldehyde: NAD+ Oxidoreductase
   Water + 2-Hydroxy-3-methylbenzaldehyde + Nicotinamide adenine dinucleotide <=> 3-Methylsalicylate + 2 proton + Nicotinamide adenine dinucleotide - reduced  (cytosol)
   Genes: WP_002868665.1 or CJE79_RS04995

17. 1-Naphthaldehyde: NAD+ Oxidoreductase
   1-Naphthaldehyde + Water + Nicotinamide adenine dinucleotide <=> alpha-Naphthoic acid + 2 proton + Nicotinamide adenine dinucleotide - reduced  (cytosol)
   Genes: CJE79_RS04995 or WP_002868665.1

18. 2-Naphthaldehyde: NAD+ Oxidoreductase
   2-Naphthaldehyde + Water + Nicotinamide adenine dinucleotide <=> beta-Naphthoic acid + 2 proton + Nicotinamide adenine dinucleotide - reduced  (cytosol)
   Genes: CJE79_RS04995 or WP_002868665.1

19. Penicillin hydrolase
   Water + Penicillin <=> proton + Penicilloic acid  (cytosol)
   Genes: CJE79_RS01065

20. Pentanamide amidohydrolase
   Water + Pentanamide <=> Valeric Acid + Ammonium  (cytosol)
   Genes: WP_002920383.1 or WP_002920386.1

21. Penicillin G Hydrolase
   Water + Penicillin G => Benzylpenicilloic acid + proton  (cytosol)
   Genes: CJE79_RS01065

22. 2-phenyl-1,3-propanediol monocarbamate:NAD+ oxidoreductase
   2-Phenyl-1,3-propanediol monocarbamate + Nicotinamide adenine dinucleotide <=> 3-Carbamoyl-2-phenylpropionaldehyde + proton + Nicotinamide adenine dinucleotide - reduced  (cytosol)
   Genes: CJE79_RS03480 or WP_002930206.1

23. trans-3-Chloro-2-propene-1-ol:NAD+ oxidoreductase
   Nicotinamide adenine dinucleotide + trans-3-Chloro-2-propene-1-ol <=> proton + Nicotinamide adenine dinucleotide - reduced + trans-3-Chloroallyl aldehyde  (cytosol)
   Genes: WP_002930206.1 or CJE79_RS03480

24. 6-thioinosine 5-monophosphate:NAD+ oxidoreductase
   6-Thioinosine 5-monophosphate + Water + Nicotinamide adenine dinucleotide <=> 6-Thioxanthine 5-monophosphate + proton + Nicotinamide adenine dinucleotide - reduced  (cytosol)
   Genes: WP_002894485.1

25. ATP:viomycin O-phosphotransferase
   ATP + Viomycin <=> ADP + proton + O-Phosphoviomycin  (cytosol)
   Genes: WP_002883363.1 or CJE79_RS02630

Subsystem: Xenobiotics metabolism